AGORA2 Bacillus cereus VD021: O-glycan degradation
Organism: Bacillus cereus VD021
5 reactions and 4 genes.

1. GD1b synthase
   CMP-N-acetyl-beta-neuraminate(2-) + ganglioside GM1 ⇌ CMP + GD1b + H+  (cytosol)
   Genes: IIC_RS01390

2. GD2 synthase
   N-Acetyl-D-galactosaminyl-1,4-beta-N-acetylneuraminyl-2,3-alpha-D- galactosyl-1,4-beta-D-glucosylceramide + CMP-N-acetyl-beta-neuraminate(2-) ⇌ CMP + GD2 + H+  (cytosol)
   Genes: IIC_RS01390

3. GQ1 synthase
   CMP-N-acetyl-beta-neuraminate(2-) + GT1a ⇌ CMP + GQ1 + H+  (cytosol)
   Genes: IIC_RS01390

4. GT1b synthase
   CMP-N-acetyl-beta-neuraminate(2-) + N-acetylneuraminosyl-D-galactosyl-N-acetyl-D-galactosaminyl-(N-acetylneuraminosyl)-D-galactosyl-D-glucosylceramide dianion ⇌ CMP + GT1b + H+  (cytosol)
   Genes: IIC_RS01390

5. Sialidase, Cytosol (Neu2)
   GT1b + H2O → N-acetylneuraminate + GD1b  (cytosol)
   Genes: IIC_RS12995 or IIC_RS03750 or IIC_RS07070
   MetaNetX MNXR85310

Genes: IIC_RS01390, IIC_RS12995, IIC_RS03750, IIC_RS07070